ATP-driven transport in Burkholderia gladioli
Subsystem of Burkholderia.gladioli_18_model (LanCong07/maize), a genome-scale metabolic model of Burkholderia gladioli. It holds 10 reactions and 1 gene.
The model file names no subsystems; reactions are grouped by the subsystem or pathway that their identifiers have in BiGG, VMH, KEGG or MetaCyc, so a group may be only a fragment of its pathway.

1. L-arginine transport via ABC system (ARGabc), EC 3.6.3.21
   L-Arginine [extracellular space] + ATP [cytosol] + H2O [cytosol] => ADP [cytosol] + L-Arginine [cytosol] + H+ [cytosol] + Phosphate [cytosol]
   Genes: bin1_SPAdes_re_assembly_contigs_fa_11

2. L-asparagine transport via ABC system (ASNabc)
   L-Asparagine [extracellular space] + ATP [cytosol] + H2O [cytosol] => ADP [cytosol] + L-Asparagine [cytosol] + H+ [cytosol] + Phosphate [cytosol]
   Genes: bin1_SPAdes_re_assembly_contigs_fa_11

3. Glycine transport via ABC system (GLYabc)
   ATP [cytosol] + Glycine [extracellular space] + H2O [cytosol] => ADP [cytosol] + Glycine [cytosol] + H+ [cytosol] + Phosphate [cytosol]
   Genes: bin1_SPAdes_re_assembly_contigs_fa_11

4. L-lysine transport via ABC system (LYSabc), EC 3.6.3.21
   ATP [cytosol] + H2O [cytosol] + L-Lysine [extracellular space] => ADP [cytosol] + H+ [cytosol] + L-Lysine [cytosol] + Phosphate [cytosol]
   Genes: bin1_SPAdes_re_assembly_contigs_fa_11

5. PHEabc
   ATP [cytosol] + H2O [cytosol] + L-Phenylalanine [extracellular space] => ADP [cytosol] + H+ [cytosol] + L-Phenylalanine [cytosol] + Phosphate [cytosol]
   Genes: bin1_SPAdes_re_assembly_contigs_fa_11

6. L-serine transport via ABC system (SERabc)
   ATP [cytosol] + H2O [cytosol] + L-Serine [extracellular space] => ADP [cytosol] + H+ [cytosol] + Phosphate [cytosol] + L-Serine [cytosol]
   Genes: bin1_SPAdes_re_assembly_contigs_fa_11

7. TAGabc
   ATP [cytosol] + H2O [cytosol] + D-Tagaturonate [extracellular space] => ADP [cytosol] + 2 H+ [cytosol] + Phosphate [cytosol] + D-Tagaturonate [cytosol]

8. L-threonine transport via ABC system (THRabc)
   ATP [cytosol] + H2O [cytosol] + L-Threonine [extracellular space] => ADP [cytosol] + H+ [cytosol] + Phosphate [cytosol] + L-Threonine [cytosol]
   Genes: bin1_SPAdes_re_assembly_contigs_fa_11

9. TRPabc
   ATP [cytosol] + H2O [cytosol] + L-Tryptophan [extracellular space] => ADP [cytosol] + H+ [cytosol] + Phosphate [cytosol] + L-Tryptophan [cytosol]
   Genes: bin1_SPAdes_re_assembly_contigs_fa_11

10. TYRabc
   ATP [cytosol] + H2O [cytosol] + L-Tyrosine [extracellular space] => ADP [cytosol] + H+ [cytosol] + Phosphate [cytosol] + L-Tyrosine [cytosol]
   Genes: bin1_SPAdes_re_assembly_contigs_fa_11